One subsystem of 1491.662 (emmamglass/PATHGENN), a genome-scale metabolic model of Clostridium botulinum: 5 reactions and 6 genes.
The model file names no subsystems; reactions are grouped by the subsystem or pathway that their identifiers have in BiGG, VMH, KEGG or MetaCyc, so a group may be only a fragment of its pathway.
The model names genes by KEGG entries, such as cbf:CLI_1188. These are probably homologs, not this organism's own genes.

reaction | equation | compartment | EC | gene rule | PMID
2,5-dioxopentanoate:NADP+ 5-oxidoreductase | 2,5-Dioxopentanoate + H2O + NADP <-> NADPH + 2-Oxoglutarate + 2 H+ | cytosol | 1.2.1.26, 1.2.1.3 | cbf:CLI_1188 | -
GALU | Glucose-1-phosphate + UTP <-> UDP-glucose + PPi | cytosol | 2.7.7.9 | cby:CLM_3519 | -
D-Altronate:NAD+ 3-oxidoreductase | D-Altronate + NAD <-> D-Tagaturonate + NADH + H+ | cytosol | 1.1.1.58 | sbu:SpiBuddy_3010 | -
2,3-cis-polyol(DPN) dehydrogenase (C3-5) | Xylitol + NAD <-> D-Lyxulose + NADH + H+ | cytosol | 1.1.1.9 | cbj:H04402_02152 or cbo:CBO3418 | -
Ribulose Phosphate 3 Epimerase | L-ribulose-5-phosphate <-> L-Xylulose 5-phosphate | cytosol | 5.-.-.-, 5.1.3.1, 5.1.3.22 | pmi:PMT9312_1348 | -

Subsystem: Pentose and glucuronate interconversions